One subsystem of KBase model GCF_000164985.3, a genome-scale metabolic model of Paenibacillus polymyxa SC2: 3 reactions and 13 genes.
The model file names no subsystems; reactions are grouped by the subsystem or pathway that their identifiers have in BiGG, VMH, KEGG or MetaCyc, so a group may be only a fragment of its pathway.

- NAD + BDOH <=> NADH + H+ + ACTN in the cytosol. (R,R)-Butane-2,3-diol:NAD+ oxidoreductase (EC 1.1.1.4), encoded by PPSC2_RS46890.
- NADH + H+ + Butanal <=> NAD + n-Butanol in the cytosol. rxn02527 (EC 1.1.1.-), encoded by PPSC2_RS47615.
- ATP + CoA + Acetoacetate => PPi + AMP + H+ + Acetoacetyl-CoA in the cytosol. Acetoacetate:CoA ligase (AMP-forming) (EC 6.2.1.16), encoded by PPSC2_RS50795 and PPSC2_RS33590 and PPSC2_RS41100 and PPSC2_RS38200 and PPSC2_RS41180 and PPSC2_RS40115 and PPSC2_RS57360 and PPSC2_RS33595 and PPSC2_RS29115 and PPSC2_RS41175 and PPSC2_RS33585.

Genes: PPSC2_RS46890, PPSC2_RS47615, PPSC2_RS50795, PPSC2_RS33590, PPSC2_RS41100, PPSC2_RS38200, PPSC2_RS41180, PPSC2_RS40115, PPSC2_RS57360, PPSC2_RS33595, PPSC2_RS29115, PPSC2_RS41175, PPSC2_RS33585

Subsystem: Butanoate metabolism